SRR9206496.asm1 (Gibbons-Lab/2021_microbiome_course_data): Redox Metabolism
Organism: an organism or community that the file does not name
7 reactions and 7 genes.
The model file names no subsystems; reactions are grouped by the subsystem or pathway that their identifiers have in BiGG, VMH, KEGG or MetaCyc, so a group may be only a fragment of its pathway.

1. Aldehyde dehydrogenase  formaldehyde  NAD (ALDD1), EC 1.2.1.46
   Formaldehyde + H2O + NAD+ → Formate + 2 H+ + NADH  (cytosol)
   Genes: k141_128_190 or k141_96_82
   Rhea 16425, 16426; KEGG R00604; MetaNetX MNXR95732

2. CYTBD2
   2 H+ [cytosol] + Menaquinol 8 [cytosol] + 0.5 O2 [cytosol] → H2O [cytosol] + 2 H+ [extracellular space] + Menaquinone 8 [cytosol]
   Genes: k141_29_64
   MetaNetX MNXR97032

3. MYCTR
   2 Mycothiol (reduced) + NADP+ ⇌ H+ + Mycothiol (oxidized - dimer) + NADPH  (cytosol)
   Genes: k141_1_178
   MetaNetX MNXR101792

4. MYCTR2
   Oxidized glutathione + 2 Mycothiol (reduced) → 2 Reduced glutathione + Mycothiol (oxidized - dimer)  (cytosol)
   Genes: k141_1_178
   MetaNetX MNXR101793

5. Nitronate Monooxygenase (NMO)
   Ethanolamine + Reduced FMN + O2 → Acetaldehyde + FMN C17H19N4O9P + Nitrite + 6 H+  (cytosol)
   Genes: k141_118_5 or k141_1_165

6. CMCBTFL
   Carboxymycobactin T (R=8 carbon, final carbon is carboxyl group) [cytosol] + Iron (Fe3+) [extracellular space] → Iron(III) chelated carboxymycobactin T (R=8 carbon, final carbon is carboxyl group) [cytosol]
   Genes: k141_24_5
   MetaNetX MNXR96798

7. CMCBTFU
   Iron(III) chelated carboxymycobactin T (R=8 carbon, final carbon is carboxyl group) → Carboxymycobactin T (R=8 carbon, final carbon is carboxyl group) + Iron (Fe3+) + H+  (cytosol)
   Genes: k141_24_5
   MetaNetX MNXR96799

Genes: k141_128_190, k141_96_82, k141_24_5, k141_29_64, k141_1_178, k141_118_5, k141_1_165